SRR9205571.asm1 (Gibbons-Lab/2021_microbiome_course_data): Galactose metabolism
Organism: an organism or community that the file does not name
6 reactions and 3 genes.
The model file names no subsystems; reactions are grouped by the subsystem or pathway that their identifiers have in BiGG, VMH, KEGG or MetaCyc, so a group may be only a fragment of its pathway.

1. Galactose-6-phosphate isomerase
   D-Galactose 6-phosphate <-> D-Tagatose 6-phosphate  (cytosol)

2. CT6PT
   CTP + D-Tagatose 6-phosphate -> CDP + H+ + D-Tagatose 1,6-biphosphate  (cytosol)
   Genes: k141_15_32

3. UT6PT
   D-Tagatose 6-phosphate + UTP -> H+ + D-Tagatose 1,6-biphosphate + UDP  (cytosol)
   Genes: k141_15_32

4. Aldose 1-epimerase (galactose), EC 5.1.3.3
   Beta D-Galactose -> D-Galactose  (cytosol)
   Genes: k141_34_502

5. Galactose 1 phosphate uridylyltransferase, EC 2.7.7.10, 2.7.7.64
   Alpha-D-Galactose 1-phosphate + H+ + UTP <-> Diphosphate + UDPgalactose  (cytosol)

6. Raffinose galactohydrolase, EC 3.2.1.22
   H2O + Raffinose -> D-Galactose + Sucrose  (cytosol)
   Genes: k141_34_447

Genes: k141_15_32, k141_34_502, k141_34_447